Biosynthesis of cofactors - Candidatus Nanopelagicus abundans
KEGG pathway nab01240
Organism: Candidatus Nanopelagicus abundans (Prokaryotes > Bacteria > Actinomycetota > Nanopelagicus)
Projected from a reference pathway through KEGG orthologs, so not all of it need apply to this organism.
Only part of this genome's gene assignments is listed here.
Class: Pathway map

Coenzyme A biosynthesis, pantothenate => CoA (module M00120, complete in this genome)
1) Pantothenate => D-4'-Phosphopantothenate. Reaction R03018.
2) D-4'-Phosphopantothenate => (R)-4'-Phosphopantothenoyl-L-cysteine. CTP + D-4'-Phosphopantothenate + L-Cysteine <=> CMP + Diphosphate + (R)-4'-Phosphopantothenoyl-L-cysteine (R04231, EC 6.3.2.5). Catalysed by phosphopantothenoylcysteine decarboxylase / phosphopantothenate---cysteine ligase: B1sIIB91_02865.
3) (R)-4'-Phosphopantothenoyl-L-cysteine => Pantetheine 4'-phosphate. (R)-4'-Phosphopantothenoyl-L-cysteine <=> Pantetheine 4'-phosphate + CO2 (R03269, EC 4.1.1.36). Catalysed by phosphopantothenoylcysteine decarboxylase / phosphopantothenate---cysteine ligase: B1sIIB91_02865.
4) Pantetheine 4'-phosphate => Dephospho-CoA. ATP + Pantetheine 4'-phosphate <=> Diphosphate + Dephospho-CoA (R03035, EC 2.7.7.3). Catalysed by pantetheine-phosphate adenylyltransferase: B1sIIB91_03775.
5) Dephospho-CoA => CoA. Reaction R00130.

Lipoic acid biosynthesis, plants and bacteria, octanoyl-ACP => dihydrolipoyl-E2/H (module M00881, complete in this genome)
1) Octanoyl-[acp] => [Lipoyl-carrier protein E2]-N6-octanoyl-L-lysine. Octanoyl-[acp] + Lipoyl-carrier protein E2 <=> [Lipoyl-carrier protein E2]-N6-octanoyl-L-lysine + Acyl-carrier protein (R12427, EC 2.3.1.181). Catalysed by lipoyl(octanoyl) transferase: B1sIIB91_02430.
2) [Lipoyl-carrier protein E2]-N6-octanoyl-L-lysine => Enzyme N6-(dihydrolipoyl)lysine. Reaction R12423.
3) From the substrate of step 1: Octanoyl-[acp] => [Glycine cleavage system H]-N6-octanoyl-L-lysine. Octanoyl-[acp] + Glycine cleavage system H <=> [Glycine cleavage system H]-N6-octanoyl-L-lysine + Acyl-carrier protein (R12428, EC 2.3.1.181). Catalysed by lipoyl(octanoyl) transferase: B1sIIB91_02430.
4) [Glycine cleavage system H]-N6-octanoyl-L-lysine => Dihydrolipoylprotein. Reaction R12424.

Further reactions
  GTP => 2,5-Diamino-6-(5-phospho-D-ribosylamino)pyrimidin-4(3H)-one. GTP + 4 H2O <=> Formate + 2,5-Diamino-6-(5-phospho-D-ribosylamino)pyrimidin-4(3H)-one + 2 Orthophosphate (R00425, EC 3.5.4.25). Catalysed by 3,4-dihydroxy 2-butanone 4-phosphate synthase / GTP cyclohydrolase II: B1sIIB91_04775.
  D-Ribulose 5-phosphate => L-3,4-Dihydroxybutan-2-one 4-phosphate. D-Ribulose 5-phosphate <=> L-3,4-Dihydroxybutan-2-one 4-phosphate + Formate (R07281, EC 4.1.99.12). Catalysed by 3,4-dihydroxy 2-butanone 4-phosphate synthase / GTP cyclohydrolase II: B1sIIB91_04775.
  Riboflavin => FMN. ATP + Riboflavin <=> ADP + FMN (R00549, EC 2.7.1.26). Catalysed by riboflavin kinase / FMN adenylyltransferase: B1sIIB91_04045.
  FMN => FAD. ATP + FMN <=> Diphosphate + FAD (R00161, EC 2.7.7.2). Catalysed by riboflavin kinase / FMN adenylyltransferase: B1sIIB91_04045.
  Demethylmenaquinol => Menaquinol. Demethylmenaquinol + S-Adenosyl-L-methionine <=> Menaquinol + S-Adenosyl-L-homocysteine (R09736, EC 2.1.1.163). Catalysed by demethylmenaquinone methyltransferase / 2-methoxy-6-polyprenyl-1,4-benzoquinol methylase: B1sIIB91_00350.
  2-Methoxy-6-all-trans-polyprenyl-1,4-benzoquinol => 5-Methoxy-2-methyl-3-(all-trans-polyprenyl)benzene-1,4-diol. S-Adenosyl-L-methionine + 2-Methoxy-6-all-trans-polyprenyl-1,4-benzoquinol <=> S-Adenosyl-L-homocysteine + 5-Methoxy-2-methyl-3-(all-trans-polyprenyl)benzene-1,4-diol (R09737, EC 2.1.1.201). Catalysed by demethylmenaquinone methyltransferase / 2-methoxy-6-polyprenyl-1,4-benzoquinol methylase: B1sIIB91_00350.
  L-Tryptophan => L-Formylkynurenine. L-Tryptophan + Oxygen <=> L-Formylkynurenine (R00678, EC 1.13.11.11). Catalysed by tryptophan 2,3-dioxygenase: B1sIIB91_02575.
  Quinolinate => Nicotinate D-ribonucleotide. Nicotinate D-ribonucleotide + Diphosphate + CO2 <=> Quinolinate + 5-Phospho-alpha-D-ribose 1-diphosphate (R03348, EC 2.4.2.19). Catalysed by nicotinate-nucleotide pyrophosphorylase (carboxylating): B1sIIB91_00210.
  D-Mannose 1-phosphate => GDP-mannose. GTP + D-Mannose 1-phosphate <=> Diphosphate + GDP-mannose (R00885, EC 2.7.7.13). Catalysed by mannose-1-phosphate guanylyltransferase: B1sIIB91_01070.
  7,8-Dihydroneopterin => 6-(Hydroxymethyl)-7,8-dihydropterin. 7,8-Dihydroneopterin <=> Glycolaldehyde + 6-(Hydroxymethyl)-7,8-dihydropterin (R03504, EC 4.1.2.25). Catalysed by 7,8-dihydroneopterin aldolase/epimerase/oxygenase: B1sIIB91_00190.
  Orotidine 5'-phosphate => UMP. Orotidine 5'-phosphate <=> UMP + CO2 (R00965, EC 4.1.1.23). Catalysed by orotidine-5'-phosphate decarboxylase: B1sIIB91_02850.
  Tetrahydrofolate => 5,10-Methylenetetrahydrofolate. 5,10-Methylenetetrahydrofolate + Glycine + H2O <=> Tetrahydrofolate + L-Serine (R00945, EC 2.1.2.1). Catalysed by glycine hydroxymethyltransferase: B1sIIB91_04630.
  D-Ribose 5-phosphate + D-Glyceraldehyde 3-phosphate + L-Glutamine => Pyridoxal phosphate. D-Ribose 5-phosphate + D-Glyceraldehyde 3-phosphate + L-Glutamine <=> Pyridoxal phosphate + L-Glutamate + 3 H2O + Orthophosphate (R10089, EC 4.3.3.6). Catalysed by pyridoxal 5'-phosphate synthase pdxS subunit: B1sIIB91_02685.
  Chorismate => 4-Amino-4-deoxychorismate. Chorismate + L-Glutamine <=> 4-Amino-4-deoxychorismate + L-Glutamate (R01716, EC 2.6.1.85). Catalysed by para-aminobenzoate synthetase component II: B1sIIB91_05810.
  GTP => 7,8-Dihydroneopterin 3'-triphosphate. GTP + H2O <=> 7,8-Dihydroneopterin 3'-triphosphate + Formate (R00424, EC 3.5.4.16). Catalysed by GTP cyclohydrolase IA: B1sIIB91_00180.
  Enzyme N6-(dihydrolipoyl)lysine <=> Enzyme N6-(lipoyl)lysine. Enzyme N6-(dihydrolipoyl)lysine + NAD+ <=> Enzyme N6-(lipoyl)lysine + NADH + H+ (R07618, EC 1.8.1.4). Catalysed by dihydrolipoyl dehydrogenase: B1sIIB91_02455.

Modules complete in this genome
  Coenzyme A biosynthesis, pantothenate => CoA (M00120)
  Lipoic acid biosynthesis, plants and bacteria, octanoyl-ACP => dihydrolipoyl-E2/H (M00881)
